Arginine and proline metabolism in Butyricicoccus pullicaecorum 1.2
Subsystem of AGORA 1.03 Butyricicoccus pullicaecorum 1.2, a genome-scale metabolic model of Butyricicoccus pullicaecorum 1.2. It holds 19 reactions and 28 genes.

reaction | equation | compartment | EC | gene rule | PMID
cis-4-Hydroxy-D-proline:oxygen oxidoreductase (deaminating) | cis-4-Hydroxy-D-proline + O2 -> 1-Pyrroline-4-hydroxy-2-carboxylate + Hydrogen peroxide + H+ | cytosol | - | g.31101.CDS.3014 | -
1-Pyrroline-4-hydroxy-2-carboxylate aminohydrolase (decyclizing) | 1-Pyrroline-4-hydroxy-2-carboxylate + H2O + H+ <-> 2,5-Dioxopentanoate + Ammonium | cytosol | - | g.31101.CDS.3029 | -
acetylornithine transaminase | N(2)-acetyl-L-ornithine + 2-Oxoglutarate <-> 2-acetamido-5-oxopentanoate + L-glutamate(1-) | cytosol | 2.6.1.11 | 1203606.4.peg.2406 | -
glutamate 5-kinase | ATP + L-glutamate(1-) -> ADP + L-Glutamate 5-phosphate | cytosol | 2.7.2.11 | 1203606.4.peg.1450 | -
Glutamate-5-semialdehyde dehydrogenase, reversible | L-Glutamate 5-phosphate + H+ + NADPH <-> L-Glutamate 5-semialdehyde + NADP+ + phosphate | cytosol | - | 1203606.4.peg.1451 | -
ornithine transacetylase | N(2)-acetyl-L-ornithine + L-glutamate(1-) <-> N-acetyl-L-glutamate(2-) + Ornithine | cytosol | 2.3.1.35 | 1203606.4.peg.1210 or 1203606.4.peg.2404 or 1203606.4.peg.882 | -
acetylglutamate kinase | N-acetyl-L-glutamate(2-) + ATP -> N-acetyl-L-gamma-glutamyl phosphate(3-) + ADP | cytosol | 2.7.2.8 | 1203606.4.peg.2405 | -
Adenosylmethionine decarboxylase | S-Adenosyl-L-methionine + H+ <-> S-Adenosylmethioninamine + CO2 | cytosol | - | g.31101.CDS.374 | -
arginine decarboxylase | L-argininium(1+) + H+ -> agmatinium(2+) + CO2 | cytosol | 4.1.1.19 | g.31101.CDS.201 | -
agmatinase | agmatinium(2+) + H2O -> Putrescine + Urea | cytosol | 3.5.3.11 | g.31101.CDS.543 | -
Carbamate kinase | ATP + CO2 + Ammonium <-> ADP + Carbamoyl phosphate + 2 H+ | cytosol | 2.7.2.2 | g.31101.CDS.970 | -
N-acetylornithine carbamoyltransferase | N(2)-acetyl-L-ornithine + Carbamoyl phosphate -> N-Acetyl-L-citrulline + phosphate | cytosol | - | 1203606.4.peg.2407 or 1203606.4.peg.881 | -
L-Erythro-4-Hydroxyglutamate:2-Oxoglutarate Aminotransferase | 2-Oxoglutarate + erythro-4-hydroxy-L-glutamate(1-) -> 4-hydroxy-2-oxoglutarate(2-) + L-glutamate(1-) | cytosol | 2.6.1.23 | g.31101.CDS.240 or g.31101.CDS.469 or g.31101.CDS.241 or g.31101.CDS.870 | -
2-dehydro-3-deoxy-phosphogluconate aldolase | 4-hydroxy-2-oxoglutarate(2-) <-> glyoxylate + pyruvate | cytosol | 4.1.3.16, 4.1.3.42 | ((g.31101.CDS.3093 or g.31101.CDS.3030 or g.31101.CDS.2929) and (g.31101.CDS.3093 or g.31101.CDS.3030 or g.31101.CDS.2929)) or (g.31101.CDS.2929 or g.31101.CDS.3030 or g.31101.CDS.3093) | -
gamma-glutamyl-gamma aminobutyric acid dehydrogenase | gamma-glutamyl-gamma-butyraldehyde + H2O + NADP+ <-> gamma-glutamyl-gamma aminobutyric acid + 2 H+ + NADPH | cytosol | 1.2.1.- | g.31101.CDS.477 | -
Gamma-glutamyl-gamma aminobutyric acid dehydrogenase, NAD | gamma-glutamyl-gamma-butyraldehyde + H2O + NAD+ <-> gamma-glutamyl-gamma aminobutyric acid + 2 H+ + NADH | cytosol | - | g.31101.CDS.477 | -
methylthioadenosine nucleosidase | 5-Methylthioadenosine + H2O -> 5-Methylthio-D-ribose + Adenine | cytosol | 3.2.2.16, 3.2.2.9 | (g.31101.CDS.2123 or g.31101.CDS.724 or g.31101.CDS.2264) and (g.31101.CDS.2264 or g.31101.CDS.724 or g.31101.CDS.2123) | -
L-ProlineNADP+ 5-oxidoreductase | NADP+ + L-proline <-> 1-Pyrroline-5-carboxylate + 2 H+ + NADPH | cytosol | - | 1203606.4.peg.2392 | -
L-ProlineNAD+ 5-Oxidoreductase | NAD+ + L-proline -> 1-Pyrroline-5-carboxylate + 2 H+ + NADH | cytosol | 1.5.1.2, 1.5.99.8 | g.31101.CDS.2072 | -